Butanoate metabolism in Mycobacterium abscessus M115
Subsystem of AGORA2 Mycobacterium abscessus M115, a genome-scale metabolic model of Mycobacterium abscessus M115, version 2.01. It holds 8 reactions and 30 genes.
Reactions are grouped by the subsystem they have in other AGORA2 strains.

1. acyl-CoA dehydrogenase (hexanoyl-CoA), EC 1.3.8.1
   H+ + trans-Hex-2-enoyl-CoA + NADH ⇌ Hexanoyl-CoA (n-C6:0CoA) + NAD+  (cytoplasm)
   Genes: UUM_RS0102485 or UUM_RS0111905 or UUM_RS0123520 or UUM_RS0124570 or UUM_RS0101390

2. Hydroxymethylglutaryl-CoA lyase, EC 4.1.3.4
   Hydroxymethylglutaryl-CoA → Acetoacetate + Acetyl-CoA  (cytoplasm)
   Genes: UUM_RS0101345 or UUM_RS0100020

3. malate decarboxylating oxidoreductase (decarboxylating), EC 1.1.1.83
   D-Malate + NAD+ → CO2 + NADH + Pyruvate  (cytoplasm)
   Genes: UUM_RS0101120 and UUM_RS0101120

4. acetoacetyl-CoA reductase reversible
   Acetoacetyl-CoA + H+ + NADPH → (S)-3-hydroxybutanoyl-CoA(4-) + NADP+  (cytoplasm)
   Genes: UUM_RS0106510 or UUM_RS0102815 or UUM_RS0106515

5. (S)-3-Hydroxybutanoyl-coa[c] 3-epimerase, EC 5.1.2.3
   (S)-3-hydroxybutanoyl-CoA(4-) ⇌ (R)-3-hydroxybutanoyl-CoA(4-)  (cytoplasm)
   Genes: UUM_RS0106790

6. succinate-semialdehyde dehydrogenase (NAD), reversible, EC 1.2.1.16, 1.2.1.24
   H2O + NAD+ + Succinic semialdehyde ⇌ 2 H+ + NADH + Succinate  (cytoplasm)
   Genes: UUM_RS0112680 or UUM_RS0101460

7. acyl-CoA dehydrogenase (butanoyl-CoA), EC 1.3.8.1
   crotonoyl-CoA(4-) + H+ + NADH ⇌ Butanoyl-CoA + NAD+  (cytoplasm)
   Genes: UUM_RS0102485 or UUM_RS0111905 or UUM_RS0123520 or UUM_RS0124570 or UUM_RS0101390 or UUM_RS0119755 or UUM_RS0115040 or UUM_RS0121935 or UUM_RS0107925 or UUM_RS0108490 or UUM_RS0111580 or UUM_RS0105905 or UUM_RS0123585 or UUM_RS0112455 or UUM_RS0121825 or UUM_RS0123055 or UUM_RS0123525 or UUM_RS0108905 or UUM_RS0123515

8. acyl-CoA dehydrogenase (butanoyl-CoA)
   Butanoyl-CoA + FAD → crotonoyl-CoA(4-) + FADH2  (cytoplasm)
   Genes: UUM_RS0107940 or UUM_RS0100585

Genes: UUM_RS0106790, UUM_RS0102485, UUM_RS0111905, UUM_RS0123520, UUM_RS0124570, UUM_RS0101390, UUM_RS0119755, UUM_RS0115040, UUM_RS0121935, UUM_RS0107925, UUM_RS0108490, UUM_RS0111580, UUM_RS0105905, UUM_RS0123585, UUM_RS0112455, UUM_RS0121825, UUM_RS0123055, UUM_RS0123525, UUM_RS0108905, UUM_RS0123515, UUM_RS0107940, UUM_RS0100585, UUM_RS0101345, UUM_RS0100020, UUM_RS0101120, UUM_RS0106510, UUM_RS0102815, UUM_RS0106515, UUM_RS0112680, UUM_RS0101460